One subsystem of 585528.11 (emmamglass/bacterialvaginosis_interactions), a genome-scale metabolic model of Gardnerella vaginalis ATCC 14018 = JCM 11026: 3 reactions and 3 genes.
The model file names no subsystems; reactions are grouped by the subsystem or pathway that their identifiers have in BiGG, VMH, KEGG or MetaCyc, so a group may be only a fragment of its pathway.
Identifiers like cthm:CFE_0172 are KEGG genes, often of other species, which seem to stand in for this genome's matching genes.

- CO2 + 3 H+ + Reducedferredoxin <-> CO + H2O + Oxidizedferredoxin in the cytosol. carbon-monoxide,water:ferredoxin oxidoreductase (EC 1.2.7.4), encoded by cthm:CFE_0172.
- D-arabino-6-Phospho-hex-3-ulose <-> D-fructose-6-phosphate in the cytosol. D-Arabino-Hex-3-Ulose-6-Phosphate Isomerase (EC 5.3.1.27), encoded by gvg:HMPREF0421_21239.
- Glycerone-phosphate + Glyceraldehyde3-phosphate <-> D-fructose-1,6-bisphosphate in the cytosol. Fructose-Bisphosphate Aldolase, Putative (EC 4.1.2.13), encoded by gvg:HMPREF0421_20056.

Genes: cthm:CFE_0172, gvg:HMPREF0421_21239, gvg:HMPREF0421_20056

Subsystem: Methane metabolism